Glycine, serine and threonine metabolism in Bartonella quintana (strain Toulouse)
Subsystem of Path2Models BMID000000140426, a genome-scale metabolic model of Bartonella quintana (strain Toulouse). It holds 11 reactions and 11 genes.
The model assigns no subsystems; reactions are grouped by the KEGG pathway of their KEGG reaction, so a group may be only a fragment of its pathway. Arrows are two-way because the pipeline did not curate directions.

- 3-phospho-D-glycerate ⇌ 2-phospho-D-glycerate in the intracellular. 2-Phospho-D-glycerate 2,3-phosphomutase (EC 5.4.2.1, 5.4.2.4), encoded by BQ09820.
- ATP + L-aspartate(1-) ⇌ 4-phosphonato-L-aspartic acid(2-) + ADP in the intracellular. ATP:L-aspartate 4-phosphotransferase (EC 2.7.2.4), encoded by BQ03060.
- H(+) + 4-phosphonato-L-aspartic acid(2-) + NADPH ⇌ L-aspartate 4-semialdehyde + NADP(+) + phosphate in the intracellular. L-Aspartate-4-semialdehyde:NADP+ oxidoreductase (phosphorylating) (EC 1.2.1.11), encoded by BQ10170.
- 2-oxoglutarate + O-phospho-L-serine ⇌ 3-phospho-hydroxypyruvate + L-glutamate in the intracellular. 3-Phosphoserine:2-oxoglutarate aminotransferase (EC 2.6.1.52), encoded by BQ02790.
- NH4(+) + pyruvate ⇌ L-serine in the intracellular. L-serine ammonia-lyase (EC 4.2.1.13, 4.3.1.15, 4.3.1.17, 4.3.1.19), encoded by BQ07090.
- (6R)-5,10-methylenetetrahydrofolate + H2O + glycine ⇌ L-serine + (6S)-5,6,7,8-tetrahydrofolate in the intracellular. 5,10-Methylenetetrahydrofolate:glycine hydroxymethyltransferase (EC 2.1.2.1), encoded by BQ05390 or BQ10130.
- H(+) + CMP + 3-sn-phosphatidyl-L-serine ⇌ a CDP-diacylglycerol + L-serine in the intracellular. CDP-diacylglycerol:L-serine 3-phosphatidyltransferase (EC 2.7.8.8), encoded by BQ04410.
- L-serine + glyoxylate ⇌ glycine + 3-hydroxypyruvate in the intracellular. L-Serine:glyoxylate aminotransferase (EC 2.6.1.45), encoded by BQ05390.
- CO(2) + S(8)-aminomethyldihydrolipoylprotein ⇌ glycine + lipoylprotein in the intracellular. glycine:lipoylprotein oxidoreductase (decarboxylating and acceptor-aminomethylating) (EC 1.4.4.2), encoded by BQ10110.
- H(+) + NADH(2-) + lipoylprotein ⇌ dihydrolipoylprotein + NAD(+) in the intracellular. dihydrolipoylprotein:NAD+ oxidoreductase (EC 1.8.1.4), encoded by BQ04940 or BQ13400.
- NH4(+) + dihydrolipoylprotein + (6R)-5,10-methylenetetrahydrofolate ⇌ (6S)-5,6,7,8-tetrahydrofolate + S(8)-aminomethyldihydrolipoylprotein in the intracellular. S-aminomethyldihydrolipoylprotein:(6S)-tetrahydrofolate aminomethyltransferase (ammonia-forming) (EC 2.1.2.10), encoded by BQ10130 or BQ05390.